Lipopolysaccharide Biosynthesis / Recycling in Sphingomonas hengshuiensis
Subsystem of KBase model GCF_000935025.1, a genome-scale metabolic model of Sphingomonas hengshuiensis. It holds 10 reactions.
The model file names no subsystems; reactions are grouped by the subsystem or pathway that their identifiers have in BiGG, VMH, KEGG or MetaCyc, so a group may be only a fragment of its pathway.

reaction | equation | compartment | EC | gene rule | PMID
LPS heptose kinase I (LPS core synthesis) | ATP + heptosyl-heptosyl-kdo2-lipidA => ADP + 4 H+ + phospho-heptosyl-heptosyl-kdo2-lipidA | cytosol | - | - | -
heptosyltransferase III (LPS core synthesis) | ADP-L-glycero-D-manno-heptose + phospho-heptosyl-heptosyl-kdo2-lipidA => ADP + heptosyl-phospho-heptosyl-heptosyl-kdo2-lipidA | cytosol | - | - | -
LPS heptose kinase II (LPS core synthesis) | ATP + heptosyl-phospho-heptosyl-heptosyl-kdo2-lipidA => ADP + H+ + phospho-heptosyl-phospho-heptosyl-heptosyl-kdo2-lipidA | cytosol | - | - | -
3-deoxy-D-manno-octulosonic acid transferase III (LPS core biosynthesis) | CMP-KDO + phospho-heptosyl-phospho-heptosyl-heptosyl-kdo2-lipidA => CMP + H+ + kdo-phospho-heptosyl-phospho-heptosyl-heptosyl-kdo2-lipidA | cytosol | - | - | -
rhamnosyltransferase I (LPS core biosynthesis) | 4 H+ + dTDP-rhamnose + kdo-phospho-heptosyl-phospho-heptosyl-heptosyl-kdo2-lipidA => dTDP + inner core oligosaccharide lipid A | cytosol | - | - | -
glucosyltransferase I (LPS core synthesis) | UDP-glucose + inner core oligosaccharide lipid A => UDP + 4 H+ + glucosyl-inner core oligosaccharide lipid A | cytosol | - | - | -
galactosyltransferase I (LPS core synthesis) | UDP-glucose + glucosyl-inner core oligosaccharide lipid A => UDP + galactosyl-glucosyl-inner core oligosaccharide lipid A | cytosol | - | - | -
glucosyltransferase II (LPS core synthesis) | UDP-glucose + galactosyl-glucosyl-inner core oligosaccharide lipid A => UDP + glucosyl-galactosyl-glucosyl-inner core oligosaccharide lipid A | cytosol | - | - | -
glucosyltransferase III (LPS core synthesis) | UDP-glucose + glucosyl-galactosyl-glucosyl-inner core oligosaccharide lipid A => UDP + glucosyl-glucosyl-galactosyl-glucosyl-inner core oligosaccharide lipid A | cytosol | - | - | -
heptosyltransferase IV (LPS core synthesis) | ADP-L-glycero-D-manno-heptose + glucosyl-glucosyl-galactosyl-glucosyl-inner core oligosaccharide lipid A => ADP + core oligosaccharide lipid A | cytosol | - | - | -